Alternate Carbon source in an organism or community that the file does not name
Subsystem of SRR9220350.asm1 (Gibbons-Lab/2021_microbiome_course_data), a genome-scale metabolic model of an organism or community that the file does not name. It holds 3 reactions and 4 genes.
The model file names no subsystems; reactions are grouped by the subsystem or pathway that their identifiers have in BiGG, VMH, KEGG or MetaCyc, so a group may be only a fragment of its pathway.

1. D Galactosamine transport via PEPPyr  periplasm
   D Galactosamine C6H13NO5 [periplasm] + Phosphoenolpyruvate [cytosol] -> D Galactosamine 6 phosphate C6H14NO8P [cytosol] + Pyruvate [cytosol]
   Genes: k141_188_12 and k141_188_5 and k141_188_6
   MetaNetX MNXR99932

2. N Acetyl D Galactosamine 6 phosphate isomerase, EC 5.3.1.-
   D Galactosamine 6 phosphate C6H14NO8P + H2O -> Ammonium + D-Tagatose 6-phosphate  (cytosol)
   Genes: k141_188_4
   Rhea 47680, 47681; KEGG R08365; MetaNetX MNXR99931

3. Raffinose hydrolase, EC 3.2.1.26
   H2O + Raffinose -> D-Fructose + Melibiose  (periplasm)
   MetaNetX MNXR143330